Ubiquinone and other terpenoid-quinone biosynthesis in Plesiomonas shigelloides 302 73
Subsystem of AGORA2 Plesiomonas shigelloides 302 73, a genome-scale metabolic model of Plesiomonas shigelloides 302 73, version 2.01. It holds 28 reactions and 25 genes.
Reactions are grouped by the subsystem they have in other AGORA2 strains.

reaction | equation | compartment | EC | gene rule | PMID
oxidoreductase | 2-Octaprenyl-3-methyl-6-methoxy-1,4-benzoquinone + NADPH + O2 → H2O + NADP+ + 2-Octaprenyl-3-methyl-5-hydroxy-6-methoxy-1,4-benzoquinone | cytoplasm | 1.14.13.- | 1315976.3.2521_16.peg | -
3-demethylubiquinone-9 3-o-methyltransferase | S-Adenosyl-L-methionine + 2-Octaprenyl-3-methyl-5-hydroxy-6-methoxy-1,4-benzoquinone ⇌ S-Adenosyl-L-homocysteine + Ubiquinone-8 | cytoplasm | 2.1.1.64 | 1315976.3.2297_11.peg or 1315976.3.2297_11.peg | -
S-adenosylmethione:2-demthylmenaquinone methyltransferase (menaquinone 8) | 2-Demethylmenaquinone 8 + S-Adenosyl-L-methionine ⇌ S-Adenosyl-L-homocysteine + H+ + Menaquinone 8 | cytoplasm | - | 1315976.3.1400.peg | -
2-heptaprenyl-1,4-naphthoquinone methyltransferase (EC 2.1.1.163) | S-Adenosyl-L-methionine + Demethylphylloquinone ⇌ S-Adenosyl-L-homocysteine + H+ + phylloquinone | cytoplasm | 2.1.1.- | g.31988.CDS.1287 or g.31988.CDS.1287 | -
Chorismate pyruvate lyase | chorismate → 4-hydroxybenzoate + Pyruvate | cytoplasm | 4.1.3.40 | 1315976.3.1171_1.peg | -
Hydroxybenzoate octaprenyltransferase | 4-hydroxybenzoate + all-trans-Octaprenyl diphosphate → 3-Octaprenyl-4-hydroxybenzoate + Diphosphate | cytoplasm | 2.5.1.39 | 1315976.3.1170_4.peg | -
Octaprenyl-hydroxybenzoate decarboxylase | 3-Octaprenyl-4-hydroxybenzoate + H+ → 2-Octaprenylphenol + CO2 | cytoplasm | 4.1.1.- | 1315976.3.peg.3267 and 1315976.3.peg.455 | -
R04987 | 2-Octaprenylphenol + H+ + NADPH + O2 → 2-Octaprenyl-6-hydroxyphenol + H2O + NADP+ | cytoplasm | 1.14.13.- | 1315976.3.2664.peg | -
2-octaprenyl-6-hydroxyphenol methylase | 2-Octaprenyl-6-hydroxyphenol + S-Adenosyl-L-methionine → 2-Octaprenyl-6-methoxyphenol + S-Adenosyl-L-homocysteine + H+ | cytoplasm | 2.1.1.222, 2.1.1.64 | 1315976.3.2297_11.peg or 1315976.3.2297_11.peg | -
2-octaprenyl-6-methoxyphenol hydroxylase | 2-Octaprenyl-6-methoxyphenol + O2 → 2-Octaprenyl-6-methoxy-1,4-benzoquinone + H2O | cytoplasm | 1.14.13.- | 1315976.3.2665.peg | -
2-octaprenyl-6-methoxyphenol hydroxylase | 2-Octaprenyl-6-methoxyphenol + 0.5 O2 → 2-Octaprenyl-6-methoxy-1,4-benzoquinol | cytoplasm | - | 1315976.3.peg.2665 | -
2-Octaprenyl-6-methoxy-benzoquinol methylase | 2-Octaprenyl-6-methoxy-1,4-benzoquinol + S-Adenosyl-L-methionine → 2-Octaprenyl-3-methyl-6-methoxy- 1,4-benzoquinol + S-Adenosyl-L-homocysteine + H+ | cytoplasm | 2.1.1.201 | 1315976.3.peg.1400 | -
2-Octaprenyl-3-methyl-6-methoxy-1,4-benzoquinol hydroxylase | 2-Octaprenyl-3-methyl-6-methoxy- 1,4-benzoquinol + 0.5 O2 → 2-Octaprenyl-3-methyl-5-hydroxy-6-methoxy-1,4-benzoquinol | cytoplasm | - | 1315976.3.peg.2521 or 1315976.3.peg.2664 | -
3-Dimethylubiquinonol 3-methyltransferase | 2-Octaprenyl-3-methyl-5-hydroxy-6-methoxy-1,4-benzoquinol + S-Adenosyl-L-methionine → S-Adenosyl-L-homocysteine + H+ + Ubiquinol-8 | cytoplasm | 2.1.1.64 | 1315976.3.peg.2297 | -
2-octaprenyl-6-methoxyphenol hydroxylase (anaerobic) | 2-Octaprenyl-6-methoxyphenol + 2 ATP + 3 H2O + NAD+ → 2-Octaprenyl-6-methoxy-1,4-benzoquinol + 2 ADP + 3 H+ + NADH + 2 phosphate | cytoplasm | 1.14.13.- | - | -
2-Octaprenylphenol hydroxylase | 2-Octaprenylphenol + 0.5 O2 → 2-Octaprenyl-6-hydroxyphenol | cytoplasm | - | 1315976.3.peg.1402 | -
2-Octaprenylphenol hydroxylase (anaerobic) | 2-Octaprenylphenol + 2 ATP + 3 H2O + NAD+ → 2-Octaprenyl-6-hydroxyphenol + 2 ADP + 3 H+ + NADH + 2 phosphate | cytoplasm | - | - | -
isochorismate synthase | chorismate ⇌ Isochorismate | cytoplasm | 5.4.99.6 | 1315976.3.2313.peg | -
2-succinyl-5-enolpyruvyl-6-hydroxy-3-cyclohexene-1-carboxylic-acid synthase | 2-Oxoglutarate + H+ + Isochorismate → 2-Succinyl-5-enolpyruvyl-6-hydroxy-3-cyclohexene-1-carboxylate + CO2 | cytoplasm | 2.2.1.9 | 1315976.3.2312.peg | -
2-succinyl-6-hydroxy-2,4-cyclohexadiene-1-carboxylate synthase | 2-Succinyl-5-enolpyruvyl-6-hydroxy-3-cyclohexene-1-carboxylate → 2-Succinyl-6-hydroxy-2,4-cyclohexadiene-1-carboxylate + Pyruvate | cytoplasm | 4.2.99.20 | 1315976.3.2311.peg | -
O-succinylbenzoate-CoA synthase | 2-Succinyl-6-hydroxy-2,4-cyclohexadiene-1-carboxylate → H2O + o-Succinylbenzoate | cytoplasm | 4.2.1.- | 1315976.3.2309.peg | -
o-succinylbenzoate-CoA ligase | ATP + CoA + o-Succinylbenzoate → AMP + Diphosphate + O-Succinylbenzoyl-CoA | cytoplasm | 6.2.1.26 | 1315976.3.2308.peg | -
1,4-dihydroxy-2-naphthoyl-CoA synthase | H+ + O-Succinylbenzoyl-CoA → 1,4-Dihydroxy-2-naphthoyl-CoA + H2O | cytoplasm | - | 1315976.3.peg.2310 | -
naphthoate synthase | O-Succinylbenzoyl-CoA → CoA + 1,4-Dihydroxy-2-naphthoate | cytoplasm | 4.1.3.36 | 1315976.3.2310.peg | -
1,4-dihydroxy-2-naphthoate octaprenyltransferase (EC 2.5.1.74) | 1,4-Dihydroxy-2-naphthoate + Phytyl diphosphate ⇌ CO2 + Demethylphylloquinone + H+ + Diphosphate | cytoplasm | 2.5.1.74 | g.31988.CDS.3002 | -
1,4-dihydroxy-2-naphthoate octaprenyltransferase | 1,4-Dihydroxy-2-naphthoate + all-trans-Octaprenyl diphosphate → 2-Demethylmenaquinone 8 + CO2 + H+ + Diphosphate | cytoplasm | - | 1315976.3.3138.peg | -
1,4-dihydroxy-2-naphthoate octaprenyltransferase | 1,4-Dihydroxy-2-naphthoate + H+ + all-trans-Octaprenyl diphosphate → 2-Demethylmenaquinol 8 + CO2 + Diphosphate | cytoplasm | 2.5.1.74 | g.31988.CDS.3002 | -
S-adenosylmethione:2-demthylmenaquinole methyltransferase (menaquinone 8) | 2-Demethylmenaquinol 8 + S-Adenosyl-L-methionine → S-Adenosyl-L-homocysteine + H+ + Menaquinol 8 | cytoplasm | 2.1.1.163 | 1315976.3.peg.1400 | -

Genes: 1315976.3.2521_16.peg, 1315976.3.2665.peg, 1315976.3.peg.1400, 1315976.3.1400.peg, 1315976.3.1171_1.peg, g.31988.CDS.3002, 1315976.3.3138.peg, 1315976.3.peg.2310, 1315976.3.peg.2297, 1315976.3.2297_11.peg, 1315976.3.1170_4.peg, 1315976.3.2313.peg, 1315976.3.2664.peg, 1315976.3.2310.peg, 1315976.3.peg.2521, 1315976.3.peg.2664, 1315976.3.peg.2665, 1315976.3.peg.3267, 1315976.3.peg.455, 1315976.3.peg.1402, g.31988.CDS.1287, 1315976.3.2312.peg, 1315976.3.2311.peg, 1315976.3.2308.peg, 1315976.3.2309.peg